# Biosynthesis of various other secondary metabolites - Pseudonocardia sp. HH130629-09
KEGG pathway pseh00997
Organism: Pseudonocardia sp. HH130629-09 (Prokaryotes > Bacteria > Actinomycetota > Pseudonocardia)
Projected from a reference pathway through KEGG orthologs, so not all of it need apply to this organism.
Class: Metabolism > Biosynthesis of other secondary metabolites

## Reactions
L-Tyrosine => (2S)-3-(4-Hydroxyphenyl)-2-isocyanopropanoate. L-Tyrosine + D-Ribulose 5-phosphate <=> (2S)-3-(4-Hydroxyphenyl)-2-isocyanopropanoate + Hydroxyacetone + Formaldehyde + Orthophosphate + H2O (R12150, EC 4.1.99.24). Catalysed by L-tyrosine isonitrile synthase: XF36_24020.
O-Phospho-L-serine => N-[(2S)-2-Amino-2-carboxyethyl]-L-glutamate. O-Phospho-L-serine + L-Glutamate <=> N-[(2S)-2-Amino-2-carboxyethyl]-L-glutamate + Orthophosphate (R11705, EC 2.5.1.140). Catalysed by N-(2-amino-2-carboxyethyl)-L-glutamate synthase: XF36_12295.
